Pathway: Mismatch repair - Anaplasma marginale Dawn
KEGG pathway amw03430
Organism: Anaplasma marginale Dawn (Prokaryotes > Bacteria > Alphaproteobacteria > Anaplasma)
Derived from the reference map by orthology, which does not show that the pathway is active here.
Class: Genetic Information Processing > Replication and repair

DNA mismatch repair (MMR) is a highly conserved biological pathway that plays a key role in maintaining genomic stability. MMR corrects DNA mismatches generated during DNA replication, thereby preventing mutations from becoming permanent in dividing cells. MMR also suppresses homologous recombination and was recently shown to play a role in DNA damage signaling. Defects in MMR are associated with genome-wide instability, predisposition to certain types of cancer including HNPCC, resistance to certain chemotherapeutic agents, and abnormalities in meiosis and sterility in mammalian systems. The Escherichia coli MMR pathway has been extensively studied and is well characterized. In E. coli, the mismatch-activated MutS-MutL-ATP complex licenses MutH to incise the nearest unmethylated GATC sequence. UvrD and an exonuclease generate a gap. This gap is filled by pol III and DNA ligase. The GATC sites are then methylated by Dam. Several human MMR proteins have been identified based on their homology to E. coli MMR proteins. These include human homologs of MutS and MutL. Although E. coli MutS and MutL proteins are homodimers, human MutS and MutL homologs are heterodimers. The role of hemimethylated dGATC sites as a signal for strand discrimination is not conserved from E. coli to human. Human MMR is presumed to be nick-directed in vivo, and is thought to discriminate daughter and template strands using a strand-specific nick.

Genes:
  U370_01535: DNA mismatch repair protein MutS [K03555]
  U370_01255: DNA mismatch repair protein MutL [K03572]
  U370_01380: DNA helicase II [K03657; EC 5.6.2.4]
  U370_00355: exodeoxyribonuclease VII small subunit [K03602; EC 3.1.11.6]
  U370_04265: recombination protein RecJ [K07462; EC 3.1.-.-]
  U370_01580: single-stranded DNA-binding protein [K03111]
  U370_01070: DNA polymerase III subunit alpha [K02337; EC 2.7.7.7]
  U370_03835: DNA polymerase III subunit beta [K02338; EC 2.7.7.7]
  U370_04790: DNA polymerase III subunit gamma/tau [K02343; EC 2.7.7.7]
  U370_04425: DNA polymerase III subunit delta [K02340; EC 2.7.7.7]
  U370_02385: DNA polymerase III subunit epsilon [K02342; EC 2.7.7.7]
  U370_00560: DNA ligase [K01972; EC 6.5.1.2]
